One subsystem of Model Exported from COBRA Toolbox (emilpaulitz/PCM), a genome-scale metabolic model of an organism or community that the file does not name: 4 reactions and 2 genes.

reaction | equation | compartment | EC | gene rule | PMID
L-Aspartate:2-oxoglutarate aminotransferase | alpha-Ketoglutarate, 2-Oxoglutarate + Aspartate + 0.0205236 prot_G00526 → Glutamate + Oxaloacetate | chloroplast | 2.6.1.1 | ATYo_0_2G21800 | -
L-Aspartate:2-oxoglutarate aminotransferase (reversible) | Glutamate + Oxaloacetate + 0.0205236 prot_G00526 → alpha-Ketoglutarate, 2-Oxoglutarate + Aspartate | chloroplast | 2.6.1.1 | ATYo_0_2G21800 | -
L-Aspartate:2-oxoglutarate aminotransferase | alpha-Ketoglutarate, 2-Oxoglutarate + Aspartate + 0.0206248 prot_G01093 → Glutamate + Oxaloacetate | chloroplast | 2.6.1.1 | ATYo_0_4G39360 | -
L-Aspartate:2-oxoglutarate aminotransferase (reversible) | Glutamate + Oxaloacetate + 0.0206248 prot_G01093 → alpha-Ketoglutarate, 2-Oxoglutarate + Aspartate | chloroplast | 2.6.1.1 | ATYo_0_4G39360 | -

Genes: ATYo_0_2G21800, ATYo_0_4G39360

Subsystem: MetaCyc:L-aspartate degradation I